YH_bin_16_pep (JianfengLiu1/Biohydrogen_GEMs_iMeta): Pyrimidine catabolism
Organism: an organism or community that the file does not name
3 reactions and 1 gene.
The model file names no subsystems; reactions are grouped by the subsystem or pathway that their identifiers have in BiGG, VMH, KEGG or MetaCyc, so a group may be only a fragment of its pathway.

reaction | equation | compartment | EC | gene rule | PMID
DHPM1: Dihydropyrimidinase (5,6-dihydrouracil) | 5,6-dihydrouracil + H2O => N-Carbamoyl-beta-alanine + H+ | cytosol | 3.5.2.2 | YH_bin_16_GM001028 | -
UPPN: B-ureidopropionase | N-Carbamoyl-beta-alanine + H2O + 2 H+ => Beta-Alanine + CO2 + Ammonium | cytosol | 3.5.1.6 | - | -
DURAD: Dihydrouracil dehydrogenase (NADP) | 5,6-dihydrouracil + NADP+ <=> H+ + NADPH + Uracil | cytosol | 1.3.1.2 | - | -